JX_bin_27_pep (JianfengLiu1/Biohydrogen_GEMs_iMeta): Reactions with no subsystem
Organism: an organism or community that the file does not name
131 reactions and 4 genes.

1. CTP synthase (NH3) (CTPS1_2)
   ATP + Ammonia + UTP → ADP + CTP + H+ + Phosphate  (cytosol)
   Genes: JX_bin_27_GM001427

2. Biomass reaction (Growth)
   0.000223 10-Formyltetrahydrofolate + 0.513689 L-Alanine + 0.000223 S-Adenosyl-L-methionine + 0.295792 L-Arginine + 0.241055 L-Asparagine + 0.241055 L-Aspartate + 54.1248 ATP + 0.005205 Calcium + 0.005205 Chloride + 0.000576 CoA + 0.0001 Co2+ + 0.133508 CTP + 0.000709 Copper + 0.09158 L-Cysteine + 0.026166 DATP + 0.027017 DCTP + 0.027017 DGTP + 0.026166 DTTP + 0.000223 FAD + 0.006715 Fe2+ + 0.007808 Iron (Fe3+) + 0.26316 L-Glutamine + 0.26316 L-Glutamate + 0.612638 Glycine + 0.215096 GTP + 48.6015 H2O + 0.094738 L-Histidine + 0.290529 L-Isoleucine + 0.195193 Potassium + 0.450531 L-Leucine + 0.343161 L-Lysine + 0.153686 L-Methionine + 0.008675 Magnesium + 0.000223 5,10-Methylenetetrahydrofolate + 0.000691 Manganese + 0.0001 Menaquinol 8 + 0.001831 NAD+ + 0.000447 NADP+ + 0.185265 L-Phenylalanine + 0.221055 L-Proline + 0.000223 Pyridoxal 5'-phosphate + 0.000223 Riboflavin C17H20N4O6 + 0.215792 L-Serine + 0.004338 Sulfate + 0.000223 5,6,7,8-Tetrahydrofolate + 0.000223 Thiamine diphosphate + 0.253687 L-Threonine + 0.056843 L-Tryptophan + 0.137896 L-Tyrosine + 0.1 Undecaprenyl-diphospho-N-acetylmuramoyl-(N-acetylglucosamine)-L-ala-D-glu-meso-2,6-diaminopimeloyl-D-ala-D-ala + 0.144104 UTP + 0.423162 L-Valine + 0.000341 Zinc → 53.95 ADP + 53.95 H+ + 53.9457 Phosphate + 0.773903 Diphosphate  (cytosol)

3. Cysteine lyase (nadph) (CYSLY3)
   L-Cysteine + H+ + NADPH → L-Alanine + Hydrogen sulfide + NADP+  (cytosol)
   Genes: JX_bin_27_GM000352

4. NADH oxidase (NOX), EC 1.6.3.1, 1.6.3.3
   H+ + NADH + O2 → Hydrogen peroxide + NAD+  (cytosol)
   Genes: JX_bin_27_GM000087

5. (S)-Propane-1,2-diol exchange (EX_12ppd__S_e)
   (S)-Propane-1,2-diol ⇌  (extracellular space)

6. 2-Oxobutanoate exchange (EX_2obut_e)
   2-Oxobutanoate ⇌  (extracellular space)

7. 4-Aminobutanoate exchange (EX_4abut_e)
   4-Aminobutanoate ⇌  (extracellular space)

8. 4 Aminobenzoate exchange (EX_4abz_e)
   4-Aminobenzoate ⇌  (extracellular space)

9. 4-Amino-5-hydroxymethyl-2-methylpyrimidin e exchange (EX_4ahmmp_e)
   4-Amino-5-hydroxymethyl-2-methylpyrimidine ⇌  (extracellular space)

10. 4-Hydroxy-benzyl alcohol exchange (EX_4hba_e)
   4-Hydroxy-benzyl alcohol ⇌  (extracellular space)

11. EX_5mdru1p_e
   5-Methylthio-5-deoxy-D-ribulose 1-phosphate ⇌  (extracellular space)

12. 6 Phospho D gluconate exchange (EX_6pgc_e)
   6-Phospho-D-gluconate ⇌  (extracellular space)

13. L-alanine-D-glutamate-meso-2,6-diaminoheptanedioate exchange (EX_LalaDgluMdap_e)
   L-alanine-D-glutamate-meso-2,6-diaminoheptanedioate ⇌  (extracellular space)

14. EX_abg4_e
   4-aminobenzoate-glutamate ⇌  (extracellular space)

15. Acetaldehyde exchange (EX_acald_e)
   Acetaldehyde ⇌  (extracellular space)

16. EX actn R LPAREN e RPAREN (EX_actn__R_e)
   R Acetoin ⇌  (extracellular space)

17. Ala L asp L exchange (EX_ala_L_asp__L_e)
   Ala L asp L ⇌  (extracellular space)

18. Ala L glu L exchange (EX_ala_L_glu__L_e)
   Ala L glu L ⇌  (extracellular space)

19. EX_ala_L_thr__L_e
   Ala-L-Thr-L ⇌  (extracellular space)

20. L-Alanine exchange (EX_ala__L_e)
   L-Alanine ⇌  (extracellular space)

21. Ala-gln exchange (EX_ala_gln_e)
   Ala-Gln ⇌  (extracellular space)

22. Ala-His exchange (EX_ala_his_e)
   Ala-His ⇌  (extracellular space)

23. Ala-leu exchange (EX_ala_leu_e)
   Ala-Leu ⇌  (extracellular space)

24. L-alanylglycine exchange (EX_alagly_e)
   L-alanylglycine ⇌  (extracellular space)

25. AMP exchange (EX_amp_e)
   AMP ⇌  (extracellular space)

26. N-Acetyl-D-glucosamine(anhydrous)N-Acetylmuramic acid exchange (EX_anhgm_e)
   N-Acetyl-D-glucosamine(anhydrous)N-Acetylmuramic acid ⇌  (extracellular space)

27. L-Arginine exchange (EX_arg__L_e)
   L-Arginine ⇌  (extracellular space)

28. L-Asparagine exchange (EX_asn__L_e)
   L-Asparagine ⇌  (extracellular space)

29. L-Aspartate exchange (EX_asp__L_e)
   L-Aspartate ⇌  (extracellular space)

30. Biotin exchange (EX_btn_e)
   Biotin ⇌  (extracellular space)

31. Benzoate exchange (EX_bz_e)
   Benzoate ⇌  (extracellular space)

32. Calcium exchange (EX_ca2_e), EC 3.6.3.8
   Calcium ⇌  (extracellular space)

33. Cys-Gly exchange (EX_cgly_e)
   Cys Gly ⇌  (extracellular space)

34. Citrate exchange (EX_cit_e)
   Citrate ⇌  (extracellular space)

35. Chloride exchange (EX_cl_e)
   Chloride ⇌  (extracellular space)

36. CO2 exchange (EX_co2_e)
   CO2 ⇌  (extracellular space)

37. EX co LPAREN e RPAREN (EX_co_e)
   Carbon monoxide ⇌  (extracellular space)

38. EX coa LPAREN e RPAREN (EX_coa_e)
   CoA ⇌  (extracellular space)

39. Co2+ exchange (EX_cobalt2_e)
   Co2+ ⇌  (extracellular space)

40. Cu2+ exchange (EX_cu2_e)
   Copper ⇌  (extracellular space)

41. L-Cysteine exchange (EX_cys__L_e)
   L-Cysteine ⇌  (extracellular space)

42. Decanoate (n-C10:0) exchange (EX_dca_e)
   Decanoate (n-C10:0) ⇌  (extracellular space)

43. Fe2+ exchange (EX_fe2_e)
   Fe2+ ⇌  (extracellular space)

44. Fe3+ exchange (EX_fe3_e)
   Iron (Fe3+) ⇌  (extracellular space)

45. Fe(III)dicitrate exchange (EX_fe3dcit_e)
   Fe(III)dicitrate ⇌  (extracellular space)

46. Ferrypyoverdine  P putida KT2440 specific  exchange (EX_fe3pyovd_kt_e)
   Ferrypyoverdine P putida KT2440 specific ⇌  (extracellular space)

47. EX fol LPAREN e RPAREN (EX_fol_e)
   Folate ⇌  (extracellular space)

48. Formate exchange (EX_for_e)
   Formate ⇌  (extracellular space)

49. Glycolaldehyde exchange (EX_gcald_e)
   Glycolaldehyde ⇌  (extracellular space)

50. L-Glutamine exchange (EX_gln__L_e)
   L-Glutamine ⇌  (extracellular space)

51. L-Glutamate exchange (EX_glu__L_e)
   L-Glutamate ⇌  (extracellular space)

52. Gly asn L exchange (EX_gly_asn__L_e)
   Gly asn L ⇌  (extracellular space)

53. Gly asp L exchange (EX_gly_asp__L_e)
   Gly asp L ⇌  (extracellular space)

54. Gly-cys exchange (EX_gly_cys_e)
   Gly-Cys ⇌  (extracellular space)

55. Glycine exchange (EX_gly_e)
   Glycine ⇌  (extracellular space)

56. EX_gly_gln_e
   Gly-Gln ⇌  (extracellular space)

57. Gly glu L exchange (EX_gly_glu__L_e)
   Gly glu L ⇌  (extracellular space)

58. EX_gly_leu_e
   Gly-Leu ⇌  (extracellular space)

59. Gly-met exchange (EX_gly_met_e)
   Gly-Met ⇌  (extracellular space)

60. Gly-Phe exchange (EX_gly_phe_e)
   Gly-Phe ⇌  (extracellular space)

61. Gly pro L exchange (EX_gly_pro__L_e)
   Gly pro L C7H12N2O3 ⇌  (extracellular space)

62. Gly-tyr exchange (EX_gly_tyr_e)
   Gly-Tyr ⇌  (extracellular space)

63. Glycine betaine exchange (EX_glyb_e)
   Glycine betaine ⇌  (extracellular space)

64. EX_glyglygln_e
   Glycine-glycine-glutamine tripeptide ⇌  (extracellular space)

65. GMP exchange (EX_gmp_e)
   GMP ⇌  (extracellular space)

66. Reduced glutathione exchange (EX_gthrd_e)
   Reduced glutathione ⇌  (extracellular space)

67. H2 exchange (EX_h2_e)
   Hydrogen ⇌  (extracellular space)

68. Hydrogen peroxide exchange (EX_h2o2_e)
   Hydrogen peroxide ⇌  (extracellular space)

69. H2O exchange (EX_h2o_e)
   H2O ⇌  (extracellular space)

70. Hydrogen sulfide exchange (EX_h2s_e)
   Hydrogen sulfide ⇌  (extracellular space)

71. H+ exchange (EX_h_e)
   H+ ⇌  (extracellular space)

72. L-Histidine exchange (EX_his__L_e)
   L-Histidine ⇌  (extracellular space)

73. L-Isoleucine exchange (EX_ile__L_e)
   L-Isoleucine ⇌  (extracellular space)

74. EX_istfrnA_e
   Iron bound extracellular staphyloferrin A ⇌  (extracellular space)

75. EX_istfrnB_e
   Iron bound extracellular staphyloferrin B ⇌  (extracellular space)

76. K+ exchange (EX_k_e)
   Potassium ⇌  (extracellular space)

77. L-Leucine exchange (EX_leu__L_e)
   L-Leucine ⇌  (extracellular space)

78. L-Lysine exchange (EX_lys__L_e)
   L-Lysine ⇌  (extracellular space)

79. EX_lysglugly_e
   Lysine-glutamine-glycine tripeptide ⇌  (extracellular space)

80. L-Malate exchange (EX_mal__L_e)
   L-Malate ⇌  (extracellular space)

81. D-Mannose 6-phosphate exchange (EX_man6p_e)
   D-Mannose 6-phosphate ⇌  (extracellular space)

82. Methanol exchange (EX_meoh_e)
   Methanol ⇌  (extracellular space)

83. Met L ala L exchange (EX_met_L_ala__L_e)
   Met L ala L C8H16N2O3S ⇌  (extracellular space)

84. D-Methionine exchange (EX_met__D_e)
   D-Methionine ⇌  (extracellular space)

85. L-Methionine exchange (EX_met__L_e)
   L-Methionine ⇌  (extracellular space)

86. L Methionine S oxide exchange (EX_metox_e)
   L Methionine S oxide ⇌  (extracellular space)

87. Mg exchange (EX_mg2_e)
   Magnesium ⇌  (extracellular space)

88. Mn2+ exchange (EX_mn2_e)
   Manganese ⇌  (extracellular space)

89. Ammonia exchange (EX_nh4_e)
   Ammonium ⇌  (extracellular space)

90. NMN exchange (EX_nmn_e)
   NMN ⇌  (extracellular space)

91. Nitrite exchange (EX_no2_e)
   Nitrite ⇌  (extracellular space)

92. Nitrate exchange (EX_no3_e)
   Nitrate ⇌  (extracellular space)

93. O2 exchange (EX_o2_e)
   O2 ⇌  (extracellular space)

94. L-Phenylalanine exchange (EX_phe__L_e)
   L-Phenylalanine ⇌  (extracellular space)

95. Phosphate exchange (EX_pi_e)
   Phosphate ⇌  (extracellular space)

96. Propanoyl phosphate exchange (EX_ppap_e)
   Propanoyl phosphate ⇌  (extracellular space)

97. Diphosphate exchange (EX_ppi_e)
   Diphosphate ⇌  (extracellular space)

98. L-Proline exchange (EX_pro__L_e)
   L-Proline ⇌  (extracellular space)

99. EX_prohisglu_e
   Proline-histidine-glutamine tripeptide ⇌  (extracellular space)

100. Putrescine exchange (EX_ptrc_e)
   Putrescine ⇌  (extracellular space)

101. Pyoverdine  P putida specific  exchange (EX_pyovd_kt_e)
   Pyoverdine P putida specific ⇌  (extracellular space)

102. Riboflavin exchange (EX_ribflv_e)
   Riboflavin C17H20N4O6 ⇌  (extracellular space)

103. EX s LPAREN e RPAREN (EX_s_e)
   Sulfur ⇌  (extracellular space)

104. Selenate exchange (EX_sel_e)
   Selenate ⇌  (extracellular space)

105. L-Serine exchange (EX_ser__L_e)
   L-Serine ⇌  (extracellular space)

106. EX_serglugly_e
   Serine-glutamine-glycine tripeptide ⇌  (extracellular space)

107. Selenite exchange (EX_slnt_e)
   Selenite ⇌  (extracellular space)

108. Sulfate exchange (EX_so4_e)
   Sulfate ⇌  (extracellular space)

109. Spermidine exchange (EX_spmd_e)
   Spermidine ⇌  (extracellular space)

110. EX_stfrnA_e
   Staphyloferrin A ⇌  (extracellular space)

111. EX_stfrnB_e
   Staphyloferrin B ⇌  (extracellular space)

112. Succinate exchange (EX_succ_e)
   Succinate ⇌  (extracellular space)

113. L-tartrate exchange (EX_tartr__L_e)
   L-tartrate ⇌  (extracellular space)

114. EX_tgt_e
   Tagatose ⇌  (extracellular space)

115. Thiamin exchange (EX_thm_e)
   Thiamin ⇌  (extracellular space)

116. L-Threonine exchange (EX_thr__L_e)
   L-Threonine ⇌  (extracellular space)

117. Thymine exchange (EX_thym_e)
   Thymine ⇌  (extracellular space)

118. L-Tryptophan exchange (EX_trp__L_e)
   L-Tryptophan ⇌  (extracellular space)

119. Thiosulfate exchange (EX_tsul_e)
   Thiosulfate ⇌  (extracellular space)

120. Tetradecanoate (n-C14:0) exchange (EX_ttdca_e)
   Tetradecanoate (n-C14:0) ⇌  (extracellular space)

121. Trithionate Exchange (EX_tton_e)
   Trithionate ⇌  (extracellular space)

122. L-Tyrosine exchange (EX_tyr__L_e)
   L-Tyrosine ⇌  (extracellular space)

123. EX_uaccg_e
   UDP-N-acetyl-3-O-(1-carboxyvinyl)-D-glucosamine ⇌  (extracellular space)

124. Undecaprenyl diphosphate exchange (EX_udcpdp_e)
   Undecaprenyl diphosphate ⇌  (extracellular space)

125. Undecaprenyl phosphate exchange (EX_udcpp_e)
   Undecaprenyl phosphate ⇌  (extracellular space)

126. Uracil exchange (EX_ura_e)
   Uracil ⇌  (extracellular space)

127. L-Valine exchange (EX_val__L_e)
   L-Valine ⇌  (extracellular space)

128. Zinc exchange (EX_zn2_e)
   Zinc ⇌  (extracellular space)

129. 2-aceto-2-hydroxybutanoate synthase (ACHBS2)
   2-(alpha-Hydroxyethyl)thiamine diphosphate + 2-Oxobutanoate → (S)-2-Aceto-2-hydroxybutanoate + H+ + Thiamine diphosphate  (cytosol)
   Genes: JX_bin_27_GM001586

130. Pyruvate acetaldehydetransferase (decarboxylating) (ACLSa_1)
   2 H+ + Pyruvate + Thiamine diphosphate → 2-(alpha-Hydroxyethyl)thiamine diphosphate + CO2  (cytosol)
   Genes: JX_bin_27_GM001586

131. Acetolactate synthase (ACLSb_1)
   2-(alpha-Hydroxyethyl)thiamine diphosphate + Pyruvate → (S)-2-Acetolactate + H+ + Thiamine diphosphate  (cytosol)
   Genes: JX_bin_27_GM001586